Lipopolysaccharide biosynthesis in Arcobacter butzleri 7h1h
Subsystem of AGORA2 Arcobacter butzleri 7h1h, a genome-scale metabolic model of Arcobacter butzleri 7h1h, version 2.01. It holds 30 reactions and 24 genes.

1. 3-deoxy-D-manno-octulosonic-acid 8-phosphate synthease, reversible, EC 2.5.1.55
   D-Arabinose 5-phosphate + H2O + Phosphoenolpyruvate ⇌ 3-Deoxy-D-manno-octulosonate 8-phosphate + phosphate  (cytosol)
   Genes: A7H1H_RS08710
   MetaNetX MNXR3176

2. 3-deoxy-manno-octulosonate-8-phosphatase, EC 3.1.3.45
   H2O + 3-Deoxy-D-manno-octulosonate 8-phosphate → 3-Deoxy-D-manno-2-octulosonate + phosphate  (cytosol)
   Genes: WP_020847563.1 or A7H1H_RS03260 or A7H1H_RS04815 or WP_004509165.1
   MetaNetX MNXR3175

3. 3-deoxy-manno-octulosonate cytidylyltransferase, EC 2.7.7.38
   CTP + 3-Deoxy-D-manno-2-octulosonate → CMP-3-deoxy-D-manno-octulosonate + Diphosphate  (cytosol)
   Genes: (WP_020848006.1 or A7H1H_RS06230) or A7H1H_RS00825
   MetaNetX MNXR69298

4. 3-deoxy-D-manno-octulosonic acid transferase, EC 2.4.99.13
   CMP-3-deoxy-D-manno-octulosonate + KDO-lipid IV(A) ⇌ CMP + H+ + KDO(2)-lipid IV(A)  (cytosol)
   MetaNetX MNXR3620

5. Endotoxin Synthesis (lauroyl transferase), EC 2.3.1.-
   Dodecanoyl-ACP (n-C12:0ACP) + KDO(2)-lipid IV(A) → acyl carrier protein + KDO(2)-lipid IV(A) with laurate  (cytosol)
   Genes: A7H1H_RS08600 or WP_020848359.1
   MetaNetX MNXR37169

6. Endotoxin Synthesis (myristoyl transferase), EC 2.3.1.-
   KDO(2)-lipid IV(A) with laurate + Myristoyl-ACP (n-C14:0ACP) → acyl carrier protein + KDO(2)-lipid (A)  (cytosol)
   MetaNetX MNXR26675

7. heptosyltransferase I (LPS core synthesis), EC 2.4.1.-
   ADP-L-glycero-D-manno-heptose + KDO(2)-lipid (A) → ADP + H+ + heptosyl-kdo2-lipidA  (cytosol)
   Genes: A7H1H_RS08605 or WP_020848360.1
   MetaNetX MNXR2941

8. heptosyltransferase II (LPS core synthesis), EC 2.4.1.-
   ADP-L-glycero-D-manno-heptose + heptosyl-kdo2-lipidA → ADP + H+ + heptosyl-heptosyl-kdo2-lipidA  (cytosol)
   Genes: A7H1H_RS08510 or A7H1H_RS08530
   MetaNetX MNXR2942

9. LPS heptose kinase I (LPS core synthesis), EC 2.7.1.166
   ATP + heptosyl-heptosyl-kdo2-lipidA → ADP + H+ + phospho-heptosyl-heptosyl-kdo2-lipidA  (cytosol)
   MetaNetX MNXR69227

10. heptosyltransferase III (LPS core synthesis), EC 2.4.1.-
   ADP-L-glycero-D-manno-heptose + phospho-heptosyl-heptosyl-kdo2-lipidA → ADP + H+ + heptosyl-phospho-heptosyl-heptosyl-kdo2-lipidA  (cytosol)
   MetaNetX MNXR83108

11. LPS heptose kinase II (LPS core synthesis), EC 2.7.1.167
   ATP + heptosyl-phospho-heptosyl-heptosyl-kdo2-lipidA → ADP + H+ + phospho-heptosyl-phospho-heptosyl-heptosyl-kdo2-lipidA  (cytosol)
   MetaNetX MNXR69228

12. 3-deoxy-D-manno-octulosonic acid transferase III (LPS core biosynthesis), EC 2.4.99.12
   CMP-3-deoxy-D-manno-octulosonate + phospho-heptosyl-phospho-heptosyl-heptosyl-kdo2-lipidA → CMP + H+ + kdo-phospho-heptosyl-phospho-heptosyl-heptosyl-kdo2-lipidA  (cytosol)
   MetaNetX MNXR69478

13. rhamnosyltransferase I (LPS core biosynthesis), EC 2.4.1.-
   dTDP-L-rhamnose + kdo-phospho-heptosyl-phospho-heptosyl-heptosyl-kdo2-lipidA → dTDP + H+ + inner core oligosaccharide lipid A (E coli)  (cytosol)
   MetaNetX MNXR94267

14. glucosyltransferase I (LPS core synthesis), EC 2.4.1.-
   inner core oligosaccharide lipid A (E coli) + UDPglucose → glucosyl-inner core oligosaccharide lipid A + H+ + UDP  (cytosol)
   MetaNetX MNXR94192

15. galactosyltransferase I (LPS core synthesis), EC 2.4.1.-
   glucosyl-inner core oligosaccharide lipid A + UDPglucose → galactosyl-glucosyl-inner core oligosaccharide lipid A + H+ + UDP  (cytosol)
   MetaNetX MNXR69104

16. glucosyltransferase II (LPS core synthesis), EC 2.4.1.-
   galactosyl-glucosyl-inner core oligosaccharide lipid A + UDPglucose → glucosyl-galactosyl-glucosyl-inner core oligosaccharide lipid A + H+ + UDP  (cytosol)
   MetaNetX MNXR69158

17. glucosyltransferase III (LPS core synthesis), EC 2.4.1.-
   glucosyl-galactosyl-glucosyl-inner core oligosaccharide lipid A + UDPglucose → glucosyl-glucosyl-galactosyl-glucosyl-inner core oligosaccharide lipid A + H+ + UDP  (cytosol)
   MetaNetX MNXR69159

18. heptosyltransferase IV (LPS core synthesis), EC 2.4.1.56
   ADP-L-glycero-D-manno-heptose + glucosyl-glucosyl-galactosyl-glucosyl-inner core oligosaccharide lipid A → ADP + core oligosaccharide lipid A + H+  (cytosol)
   MetaNetX MNXR83109

19. 3-deoxy-D-manno-octulosonic acid transferase, EC 2.4.99.12
   CMP-3-deoxy-D-manno-octulosonate + 2,3,23-Tetrakis(beta-hydroxymyristoyl)-D-glucosaminyl-1,6-beta-D-glucosamine 1,4-bisphosphate → CMP + H+ + KDO-lipid IV(A)  (cytosol)
   MetaNetX MNXR3619

20. sedoheptulose 7-phosphate isomerase (reversible), EC 5.3.1.-
   Sedoheptulose 7-phosphate ⇌ D-Glycero-D-manno-heptose 7-phosphate  (cytosol)
   MetaNetX MNXR19002

21. D-glycero-D-manno-heptose 7-phosphate kinase, EC 2.7.1.167, 2.7.7.70
   ATP + D-Glycero-D-manno-heptose 7-phosphate → ADP + D-Glycero-D-manno-heptose 1,7-bisphosphate + H+  (cytosol)
   MetaNetX MNXR58824

22. D-glycero-D-manno-heptose 1,7-bisphosphate phosphatase, EC 3.1.3.82, 3.1.3.83
   D-Glycero-D-manno-heptose 1,7-bisphosphate + H2O → D-Glycero-D-manno-heptose 1-phosphate + phosphate  (cytosol)
   Genes: A7H1H_RS08480
   MetaNetX MNXR2786

23. D-glycero-D-manno-hepose 1-phosphate adenyltransferase, EC 2.7.1.167, 2.7.7.70
   ATP + D-Glycero-D-manno-heptose 1-phosphate + H+ → ADP-D-glycero-D-manno-heptose + Diphosphate  (cytosol)
   MetaNetX MNXR74523

24. ADP-D-glycero-D-manno-heptose epimerase, EC 5.1.3.20
   ADP-D-glycero-D-manno-heptose → ADP-L-glycero-D-manno-heptose  (cytosol)
   Genes: A7H1H_RS08485
   MetaNetX MNXR74422

25. dTDP-4-dehydrorhamnose reductase, reversible, EC 1.1.1.133
   dTDP-4-dehydro-6-deoxy-L-mannose(2-) + H+ + NADPH ⇌ dTDP-L-rhamnose + NADP+  (cytosol)
   Genes: A7H1H_RS03230 or A7H1H_RS03230
   MetaNetX MNXR69950

26. UDP-3-O-acetylglucosamine deacetylase, EC 3.5.1.108
   H2O + UDP-3-O-(3-hydroxytetradecanoyl)-N-acetylglucosamine → Acetate + UDP-3-O-(3-hydroxytetradecanoyl)-D-glucosamine  (cytosol)
   Genes: A7H1H_RS09680 or WP_004510926.1
   MetaNetX MNXR56025

27. UDP-3-O-(3-hydroxymyristoyl)glucosamine acyltransferase, EC 2.3.1.191
   (R)-3-Hydroxytetradecanoyl-[acyl-carrier protein] + UDP-3-O-(3-hydroxytetradecanoyl)-D-glucosamine → acyl carrier protein + H+ + UDP-2,3-bis(3-hydroxytetradecanoyl)glucosamine  (cytosol)
   Genes: A7H1H_RS05640
   MetaNetX MNXR38093

28. Lipid A disaccaride synthase, EC 2.4.1.182
   2,3-Bis(3-hydroxytetradecanoyl)-beta-D-glucosaminyl 1-phosphate + UDP-2,3-bis(3-hydroxytetradecanoyl)glucosamine → H+ + Lipid A Disaccharide + UDP  (cytosol)
   Genes: WP_020848620.1 or A7H1H_RS10590
   MetaNetX MNXR55674

29. Tetraacyldisaccharide 4kinase, EC 2.7.1.130
   ATP + Lipid A Disaccharide → ADP + H+ + 2,3,23-Tetrakis(beta-hydroxymyristoyl)-D-glucosaminyl-1,6-beta-D-glucosamine 1,4-bisphosphate  (cytosol)
   Genes: WP_020847992.1 or A7H1H_RS06115
   MetaNetX MNXR5010

30. UDP-sugar hydrolase, EC 3.6.1.45
   H2O + UDP-2,3-bis(3-hydroxytetradecanoyl)glucosamine → 2 H+ + 2,3-Bis(3-hydroxytetradecanoyl)-beta-D-glucosaminyl 1-phosphate + UMP  (cytosol)
   MetaNetX MNXR5314

Genes: A7H1H_RS08485, A7H1H_RS08600, WP_020848359.1, A7H1H_RS08480, A7H1H_RS08605, WP_020848360.1, A7H1H_RS08510, A7H1H_RS08530, WP_020848006.1, A7H1H_RS06230, A7H1H_RS00825, WP_020847563.1, A7H1H_RS03260, A7H1H_RS04815, WP_004509165.1, A7H1H_RS08710, WP_020848620.1, A7H1H_RS10590, A7H1H_RS03230, WP_020847992.1, A7H1H_RS06115, A7H1H_RS05640, A7H1H_RS09680, WP_004510926.1